One subsystem of Roseibacterium-elongatum (paromita98/RECONSTRUCTION-OF-GENOME-SCALE-METABOLIC-MODEL), a genome-scale metabolic model of Roseicyclus elongatus: 4 reactions and 1 gene.

- Homocysteine + 5-Methyltetrahydropteroyltri-L-glutamate => L-Methionine + Tetrahydropteroyltri-L-glutamate in the cytosol. 5-Methyltetrahydropteroyltri-L-glutamate:L-homocysteine S-methyltransferase (EC 2.1.1.14), no gene assigned.
- H2O + ATP + L-Methionine => PPi + Phosphate + H+ + S-Adenosyl-L-methionine in the cytosol. ATP:L-methionine S-adenosyltransferase (EC 2.5.1.6, 2.4.2.13), encoded by NZ_CP004372_1_1597387_1598565.
- 5-Methyltetrahydropteroyltri-L-glutamate + Selenohomocysteine <=> Tetrahydropteroyltri-L-glutamate + Selenomethionine in the cytosol. 5-methyltetrahydropteroyltri-L-glutamate:L-selenohomocysteine Se-methyltransferase (EC 2.1.1.14), no gene assigned.
- H2O + ATP + Selenomethionine => PPi + Phosphate + H+ + Se-Adenosylselenomethionine in the cytosol. ATP:L-selenomethione S-adenosyltransferase (EC 2.5.1.6, 2.4.2.13), encoded by NZ_CP004372_1_1597387_1598565.

Subsystem: PWY-6151-GS